A KEGG organism pathway
Organism: Cutibacterium acnes KCOM 1861 (= ChDC B594) (Prokaryotes > Bacteria > Actinomycetota > Cutibacterium)
The steps and any description are KEGG's general ones. This genome's genes are matched to them by orthology.

## Genes
- RN83_03280: 16S ribosomal RNA [K01977]
- RN83_03295: 16S ribosomal RNA [K01977]
- RN83_07455: 16S ribosomal RNA [K01977]
- RN83_07470: 16S ribosomal RNA [K01977]
- RN83_08545: 16S ribosomal RNA [K01977]
- RN83_08560: 16S ribosomal RNA [K01977]
- RN83_03285: 23S ribosomal RNA [K01980]
- RN83_03300: 23S ribosomal RNA [K01980]
- RN83_07450: 23S ribosomal RNA [K01980]
- RN83_07465: 23S ribosomal RNA [K01980]
- RN83_08540: 23S ribosomal RNA [K01980]
- RN83_08555: 23S ribosomal RNA [K01980]
- RN83_03290: 5S ribosomal RNA [K01985]
- RN83_03305: 5S ribosomal RNA [K01985]
- RN83_07445: 5S ribosomal RNA [K01985]
- RN83_07460: 5S ribosomal RNA [K01985]
- RN83_08535: 5S ribosomal RNA [K01985]
- RN83_08550: 5S ribosomal RNA [K01985]
- rpsA (RN83_04460): 30S ribosomal protein S1 [K02945]
- RN83_08080: 30S ribosomal protein S2 [K02967]
- RN83_09580: 30S ribosomal protein S3 [K02982]
- RN83_09435: 30S ribosomal protein S4 [K02986]
- RN83_09525: 30S ribosomal protein S5 [K02988]
- RN83_11455: 30S ribosomal protein S6 [K02990]
- RN83_09675: 30S ribosomal protein S7 [K02992]
- RN83_09540: 30S ribosomal protein S8 [K02994]
- RN83_09320: 30S ribosomal protein S9 [K02996]
- RN83_09615: 30S ribosomal protein S10 [K02946]
- RN83_09440: 30S ribosomal protein S11 [K02948]
- RN83_09680: 30S ribosomal protein S12 [K02950]
- RN83_09445: 30S ribosomal protein S13 [K02952]
- rpsN (RN83_09545): 30S ribosomal protein S14 [K02954]
- RN83_11045: 30S ribosomal protein S14 [K02954]
- RN83_07835: 30S ribosomal protein S15 [K02956]
- rpsP (RN83_07670): 30S ribosomal protein S16 [K02959]
- RN83_09565: 30S ribosomal protein S17 [K02961]
- RN83_11445: 30S ribosomal protein S18 [K02963]
- RN83_09590: 30S ribosomal protein S19 [K02965]
- RN83_04860: 30S ribosomal protein S20 [K02968]
- RN83_09720: 50S ribosomal protein L1 [K02863]
- RN83_09595: 50S ribosomal protein L2 [K02886]
- RN83_09610: 50S ribosomal protein L3 [K02906]
- rplD (RN83_09605): 50S ribosomal protein L4 [K02926]
- RN83_09550: 50S ribosomal protein L5 [K02931]
- RN83_09535: 50S ribosomal protein L6 [K02933]
- RN83_11440: 50S ribosomal protein L9 [K02939]
- RN83_09715: 50S ribosomal protein L10 [K02864]
- RN83_09725: 50S ribosomal protein L11 [K02867]
- RN83_09710: 50S ribosomal protein L7 [K02935]
- RN83_09325: 50S ribosomal protein L13 [K02871]
- RN83_09560: 50S ribosomal protein L14 [K02874]
- RN83_09515: 50S ribosomal protein L15 [K02876]
- RN83_09575: 50S ribosomal protein L16 [K02878]
- RN83_09425: 50S ribosomal protein L17 [K02879]
- RN83_09530: 50S ribosomal protein L18 [K02881]
- rplS (RN83_07630): 50S ribosomal protein L19 [K02884]
- RN83_07510: 50S ribosomal protein L20 [K02887]
- RN83_04675: 50S ribosomal protein L21 [K02888]
- RN83_09585: 50S ribosomal protein L22 [K02890]
- RN83_09600: 50S ribosomal protein L23 [K02892]
- RN83_09555: 50S ribosomal protein L24 [K02895]
- RN83_03205: 50S ribosomal protein L25 [K02897]
- RN83_04680: 50S ribosomal protein L27 [K02899]
- RN83_07805: 50S ribosomal protein L28 [K02902]
- RN83_11035: 50S ribosomal protein L28 [K02902]
- RN83_09570: 50S ribosomal protein L29 [K02904]
- RN83_09520: 50S ribosomal protein L30 [K02907]
- RN83_06645: 50S ribosomal protein L31 [K02909]
- RN83_11030: 50S ribosomal protein L31 [K02909]
- RN83_07730: 50S ribosomal protein L32 [K02911]
- RN83_11050: 50S ribosomal protein L32 [K02911]
- RN83_09765: 50S ribosomal protein L33 [K02913]
- RN83_11040: 50S ribosomal protein L33 [K02913]
- RN83_00415: 50S ribosomal protein L34 [K02914]
- RN83_07515: 50S ribosomal protein L35 [K02916]
- rpmJ (RN83_09450): 50S ribosomal protein L36 [K02919]
- RN83_10860: 50S ribosomal protein L36 [K02919]

The pathway described above: Ribosome - Cutibacterium acnes KCOM 1861 (= ChDC B594)
KEGG pathway cacn03010
Class: Genetic Information Processing > Translation
